Cardiolipin Biosynthesis CL(11:0/a-17:0/25:0/a-25:0) (SMP0186485)

Organism: Homo sapiens
Category: Metabolite Pathway / Metabolic

Description:
Cardiolipin (CL) is an important component of the inner mitochondrial membrane where it constitutes about 20% of the total lipid composition. It is essential for the optimal function of numerous enzymes that are involved in mitochondrial energy metabolism (Wikipedia). Cardiolipin biosynthesis occurs mainly in the mitochondria, but there also exists an alternative synthesis route for CDP-diacylglycerol that takes place in the endoplasmic reticulum. This second route may supplement this pathway. All membrane-localized enzymes are coloured dark green in the image. First, dihydroxyacetone phosphate (or glycerone phosphate) from glycolysis is used by the cytosolic enzyme glycerol-3-phosphate dehydrogenase [NAD(+)] to synthesize sn-glycerol 3-phosphate. Second, the mitochondrial outer membrane enzyme glycerol-3-phosphate acyltransferase esterifies an acyl-group to the sn-1 position of sn-glycerol 3-phosphate to form 1-acyl-sn-glycerol 3-phosphate (lysophosphatidic acid or LPA). Third, the enzyme 1-acyl-sn-glycerol-3-phosphate acyltransferase converts LPA into phosphatidic acid (PA or 1,2-diacyl-sn-glycerol 3-phosphate) by esterifying an acyl-group to the sn-2 position of the glycerol backbone. PA is then transferred to the inner mitochondrial membrane to continue cardiolipin synthesis. Fourth, magnesium-dependent phosphatidate cytidylyltransferase catalyzes the conversion of PA into CDP-diacylglycerol. Fifth, CDP-diacylglycerol--glycerol-3-phosphate 3-phosphatidyltransferase synthesizes phosphatidylglycerophosphate (PGP). Sixth, phosphatidylglycerophosphatase and protein-tyrosine phosphatase dephosphorylates PGP to form phosphatidylglycerol (PG). Last, cardiolipin synthase catalyzes the synthesis of cardiolipin by transferring a phosphatidyl group from a second CDP-diacylglycerol to PG. It requires a divalent metal cation cofactor.

References:
PMID 16678169, PMID 21173190, PMID 22409430, PMID 16460752, PMID 24549054, PMID 7772607, PMID 14702039, PMID 17974005